Terpenoid backbone biosynthesis in Sarcina nov ERR1203932
Subsystem of AGORA2 Sarcina nov ERR1203932, a genome-scale metabolic model of Sarcina nov ERR1203932, version 2.01. It holds 14 reactions and 9 genes.

reaction | equation | compartment | EC | gene rule | PMID
1-deoxy-D-xylulose 5-phosphate synthase | Glyceraldehyde 3-phosphate + H+ + Pyruvate -> CO2 + 1-deoxy-D-xylulose 5-phosphate | cytosol | 4.1.3.37 | ERR1203932.contigs.RAST.CDS.2701 | -
1-deoxy-D-xylulose reductoisomerase, reversible | 1-deoxy-D-xylulose 5-phosphate + H+ + NADPH <-> 2-C-methyl-D-erythritol 4-phosphate + NADP+ | cytosol | 1.1.1.267 | ERR1203932.contigs.RAST.CDS.2825 | -
2-C-methyl-D-erythritol 4-phosphate cytidylyltransferase | 2-C-methyl-D-erythritol 4-phosphate + CTP + H+ -> 4-(cytidine 5-diphospho)-2-C-methyl-D-erythritol + Diphosphate | cytosol | 2.7.7.60 | ERR1203932.contigs.RAST.CDS.100 | -
4-(cytidine 5-diphospho)-2-C-methyl-D-erythritol kinase | 4-(cytidine 5-diphospho)-2-C-methyl-D-erythritol + ATP -> 2-phospho-4-(cytidine 5-diphospho)-2-C-methyl-D-erythritol + ADP + H+ | cytosol | 2.7.1.148 | ERR1203932.contigs.RAST.CDS.279 | -
2-C-methyl-D-erythritol 2,4-cyclodiphosphate synthase | 2-phospho-4-(cytidine 5-diphospho)-2-C-methyl-D-erythritol -> 2-C-methyl-D-erythritol 2,4-cyclodiphosphate + CMP | cytosol | 4.6.1.12 | ERR1203932.contigs.RAST.CDS.1056 | -
2C-methyl-D-erythritol 2,4 cyclodiphosphate dehydratase | 2-C-methyl-D-erythritol 2,4-cyclodiphosphate + NADH -> 1-hydroxy-2-methyl-2-(E)-butenyl 4-diphosphate + H2O + NAD+ | cytosol | 1.17.7.1 | ERR1203932.contigs.RAST.CDS.2827 | -
1-hydroxy-2-methyl-2-(E)-butenyl 4-diphosphate reductase (dmpp) | 1-hydroxy-2-methyl-2-(E)-butenyl 4-diphosphate + H+ + NADH -> Dimethylallyl diphosphate + H2O + NAD+ | cytosol | 1.17.1.2 | ERR1203932.contigs.RAST.CDS.2228 | -
4-hydroxy-3-methylbut-2-enyl diphosphate reductase (NADP), reversible | 1-hydroxy-2-methyl-2-(E)-butenyl 4-diphosphate + H+ + NADPH <-> Dimethylallyl diphosphate + H2O + NADP+ | cytosol | 1.17.1.2 | ERR1203932.contigs.RAST.CDS.2228 | -
1-hydroxy-2-methyl-2-(E)-butenyl 4-diphosphate reductase (ipdp) | 1-hydroxy-2-methyl-2-(E)-butenyl 4-diphosphate + H+ + NADH -> H2O + Isopentenyl diphosphate + NAD+ | cytosol | 1.17.1.2 | ERR1203932.contigs.RAST.CDS.2228 | -
geranylgeranyltranstransferase | 2-trans,6-trans,10-trans-geranylgeranyl diphosphate(3-) + Isopentenyl diphosphate -> all-trans-Pentaprenyl diphosphate + Diphosphate | cytosol | 2.5.1.81 | ERR1203932.contigs.RAST.CDS.2417 or ERR1203932.contigs.RAST.CDS.267 | -
trans-pentaprenyltranstransferase | Isopentenyl diphosphate + all-trans-Pentaprenyl diphosphate -> all-trans-Hexaprenyl diphosphate + Diphosphate | cytosol | 2.5.1.90 | ERR1203932.contigs.RAST.CDS.267 or ERR1203932.contigs.RAST.CDS.2417 | -
trans-hexaprenyltranstransferase | all-trans-Hexaprenyl diphosphate + Isopentenyl diphosphate -> all-trans-Heptaprenyl diphosphate + Diphosphate | cytosol | 2.5.1.30 | unknown gene and (ERR1203932.contigs.RAST.CDS.267 or ERR1203932.contigs.RAST.CDS.2417) | -
all-trans-Heptaprenyltransferase | all-trans-Heptaprenyl diphosphate + Isopentenyl diphosphate -> all-trans-Octaprenyl diphosphate + Diphosphate | cytosol | 2.5.1.90 | - | -
isopentenyl-diphosphateNAD(P)+ oxidoreductase | 1-hydroxy-2-methyl-2-(E)-butenyl 4-diphosphate + H+ + NADPH -> H2O + Isopentenyl diphosphate + NADP+ | cytosol | 1.17.1.2 | ERR1203932.contigs.RAST.CDS.2228 | -

Genes: ERR1203932.contigs.RAST.CDS.279, ERR1203932.contigs.RAST.CDS.2228, ERR1203932.contigs.RAST.CDS.2825, ERR1203932.contigs.RAST.CDS.2701, ERR1203932.contigs.RAST.CDS.2417, ERR1203932.contigs.RAST.CDS.267, ERR1203932.contigs.RAST.CDS.2827, ERR1203932.contigs.RAST.CDS.1056, ERR1203932.contigs.RAST.CDS.100